One subsystem of AGORA2 Staphylococcus epidermidis NIH051475, a genome-scale metabolic model of Staphylococcus epidermidis NIH051475, version 2.01: 11 reactions and 13 genes.

- D-ribulose 5-phosphate(2-) → 3,4-dihydroxy-2-butanone 4-phosphate + Formate + H+ in the cytosol. 3,4-Dihydroxy-2-butanone-4-phosphate synthase (EC 4.1.99.12), encoded by 1155130.3.1170_6.peg.
- 4-(1-D-Ribitylamino)-5-aminouracil + 3,4-dihydroxy-2-butanone 4-phosphate → 6,7-Dimethyl-8-(1-D-ribityl)lumazine + 2 H2O + phosphate in the cytosol. riboflavin synthase (EC 2.5.1.9), encoded by 1155130.3.1169_8.peg.
- 2 6,7-Dimethyl-8-(1-D-ribityl)lumazine → 4-(1-D-Ribitylamino)-5-aminouracil + Riboflavin in the cytosol. riboflavin synthase (EC 2.5.1.9), encoded by 1155130.3.1171_10.peg.
- ATP + Riboflavin → ADP + FMN + H+ in the cytosol. Riboflavin Kinase (EC 2.7.1.26), encoded by 1155130.3.695_19_17.peg.
- ATP + FMN + H+ → FAD + Diphosphate in the cytosol. FMN Adenylyltransferase (EC 2.7.7.2), encoded by 1155130.3.695_19_17.peg.
- 2,5-Diamino-6-(ribosylamino)-4-(3H)-pyrimidinone 5-phosphate + H2O + H+ → 5-Amino-6-(5-phosphoribosylamino)uracil + Ammonium in the cytosol. diaminohydroxyphosphoribosylaminopryrimidine deaminase (25drapp) (EC 3.5.4.26), encoded by 1155130.3.1172_2_5.peg.
- 5-Amino-6-(5-phosphoribosylamino)uracil + H+ + NADPH → 5-Amino-6-(5-phosphoribitylamino)uracil + NADP+ in the cytosol. 5-amino-6-(5-phosphoribosylamino)uracil reductase (EC 1.1.1.193), encoded by 1155130.3.1172_2_5.peg.
- 4 Fe2+ + 4 H+ + O2 → 4 Fe3+ + 2 H2O in the cytosol. Ferroxidase (EC 1.16.3.1), encoded by HMPREF1385_RS00550.
- GTP + 3 H2O → 2,5-Diamino-6-hydroxy-4-(5-phosphoribosylamino)-pyrimidine + Formate + 2 H+ + Diphosphate in the cytosol. GTP cyclohydrolase II (EC 3.5.4.25), encoded by 1155130.3.1170_6.peg.
- 2,5-Diamino-6-hydroxy-4-(5-phosphoribosylamino)-pyrimidine + H2O + H+ → 5-Amino-6-(5-phosphoribosylamino)uracil + Ammonium in the cytosol. diaminohydroxyphosphoribosylaminopyrimidine deaminase (EC 3.5.4.26), encoded by HMPREF1385_RS06060 and HMPREF1385_RS06060.
- ATP + GTP → AMP + Guanosine 3-diphosphate 5-triphosphate + H+ in the cytosol. GTP diphosphokinase (EC 2.7.6.5), encoded by HMPREF1385_RS06660 or (HMPREF1385_RS04040 or yjbM [WP_001829266.1] or EQW00_RS02425 [WP_002438184.1] or HMPREF1385_RS09670 or WP_002497651.1).

Subsystem: Vitamin B2 metabolism